Riboflavin metabolism in [Clostridium] sp. CAG:964 (metagenomic species pangenome msp_0839)
Subsystem of Gut microbiome atlas model msp_0839, a genome-scale metabolic model of [Clostridium] sp. CAG:964 (metagenomic species pangenome msp_0839). It holds 9 reactions.
The model file names no subsystems; reactions are grouped by the subsystem or pathway that their identifiers have in BiGG, VMH, KEGG or MetaCyc, so a group may be only a fragment of its pathway.

1. GTP 7,8-8,9-dihydrolase (pyrophosphate-forming) (rxn00300), EC 3.5.4.25
   3 H2O + GTP => PPi + Formate + H+ + 2,5-Diamino-6-(5'-phosphoribosylamino)-4-pyrimidineone  (cytosol)

2. 2,5-Diamino-6-hydroxy-4-(5-phosphoribosylamino)-pyrimidine (rxn02475), EC 3.5.4.26
   H2O + H+ + 2,5-Diamino-6-(5'-phosphoribosylamino)-4-pyrimidineone => NH3 + 5-Amino-6--5-phosphoribosylaminouracil  (cytosol)

3. 5-amino-6-(5-phosphoribitylamino)uracil:NADP+ 1'-oxidoreductase (rxn02474), EC 1.1.1.193
   NADPH + H+ + 5-Amino-6--5-phosphoribosylaminouracil => NADP + 5-Amino-6--5-phosphoribitylaminouracil  (cytosol)

4. pyrimidine phosphatase (rxn05039), EC 3.1.3.-
   H2O + 5-Amino-6--5-phosphoribitylaminouracil => Phosphate + H+ + 4--1-D-Ribitylamino-5-aminouracil  (cytosol)

5. 6,7-Dimethyl-8-(1-D-ribityl)lumazine:6,7-dimethyl-8-(1-D-ribityl) (rxn03080), EC 2.5.1.9
   4--1-D-Ribitylamino-5-aminouracil + 3-4-dihydroxy-2-butanone4-phosphate <=> 2 H2O + Phosphate + H+ + 6-7-Dimethyl-8--1-D-ribityllumazine  (cytosol)

6. 6,7-Dimethyl-8-(1-D-ribityl)lumazine:6,7-dimethyl-8-(1-D-ribityl) (rxn00048), EC 2.5.1.9
   2 6-7-Dimethyl-8--1-D-ribityllumazine => Riboflavin + 4--1-D-Ribitylamino-5-aminouracil  (cytosol)

7. ATP:riboflavin 5'-phosphotransferase (rxn00392), EC 2.7.1.26
   ATP + Riboflavin => ADP + FMN  (cytosol)

8. ATP:FMN adenylyltransferase (rxn00122), EC 2.7.7.2
   ATP + FMN => PPi + FAD  (cytosol)

9. 3,4-Dihydroxy-2-butanone 4-phosphate synthase (rxn05040), EC 4.1.99.12
   D-Ribulose5-phosphate => Formate + H+ + 3-4-dihydroxy-2-butanone4-phosphate  (cytosol)